Degradation of aromatic compounds - Yersinia pestis CO92 (biovar Orientalis)
KEGG pathway ype01220
Organism: Yersinia pestis CO92 (biovar Orientalis) (Prokaryotes > Bacteria > Enterobacteria > Yersinia)
Derived from the reference map by orthology, which does not show that the pathway is active here.
Class: Pathway map

[Homoprotocatechuate degradation, homoprotocatechuate => 2-oxohept-3-enedioate (module M00533, partly present)]
(1) 3,4-Dihydroxyphenylacetate => 2-Hydroxy-5-carboxymethylmuconate semialdehyde. 3,4-Dihydroxyphenylacetate + Oxygen <=> 2-Hydroxy-5-carboxymethylmuconate semialdehyde (R03303, EC 1.13.11.15). Catalysed by 3,4-dihydroxyphenylacetate 2,3-dioxygenase: hpaD (YPO1764).
(2) 2-Hydroxy-5-carboxymethylmuconate semialdehyde => 5-Carboxymethyl-2-hydroxymuconate. 2-Hydroxy-5-carboxymethylmuconate semialdehyde + NAD+ + H2O <=> 5-Carboxymethyl-2-hydroxymuconate + NADH + H+ (R04418, EC 1.2.1.60). Catalysed by 5-carboxymethyl-2-hydroxymuconic-semialdehyde dehydrogenase: hpaE (YPO1763).
(3) 5-Carboxymethyl-2-hydroxymuconate <=> 5-Carboxy-2-oxohept-3-enedioate (R04379, EC 5.3.3.10). Catalysed by 5-carboxymethyl-2-hydroxymuconate isomerase: hpaF (YPO1765).
(4) 5-Carboxy-2-oxohept-3-enedioate => 2-Hydroxyhepta-2,4-dienedioate. Reaction R04380. No gene is listed for this step.
(5) 2-Hydroxyhepta-2,4-dienedioate => 2-Oxohept-3-enedioate. Reaction R04134. No gene is listed for this step.

[Further reactions]
- 2-Hydroxymuconate <=> gamma-Oxalocrotonate (R03966, EC 5.3.2.6). Catalysed by 4-oxalocrotonate tautomerase: YPO3989.
- Acetaldehyde => Acetyl-CoA. Acetaldehyde + CoA + NAD+ <=> Acetyl-CoA + NADH + H+ (R00228, EC 1.2.1.10). Catalysed by acetaldehyde dehydrogenase / alcohol dehydrogenase: adhE (YPO2180).
- 2-Hydroxy-5-methyl-cis,cis-muconate <=> 2-Oxo-5-methyl-cis-muconate (R05389, EC 5.3.2.6). Catalysed by 4-oxalocrotonate tautomerase: YPO3989.
- 2-Carboxy-2,5-dihydro-5-oxofuran-2-acetate => 2-Oxo-2,3-dihydrofuran-5-acetate. 2-Carboxy-2,5-dihydro-5-oxofuran-2-acetate <=> 2-Oxo-2,3-dihydrofuran-5-acetate + CO2 (R03470, EC 4.1.1.44). Catalysed by 4-carboxymuconolactone decarboxylase: YPO1999, YPO3649.
- Phenol => 4-Hydroxybenzoate. 4-Hydroxybenzoate <=> Phenol + CO2 (R01238, EC 4.1.1.61). Catalysed by flavin prenyltransferase: ubiX (YPO2773).
- 4-Hydroxyphenylacetate => 3,4-Dihydroxyphenylacetate. 4-Hydroxyphenylacetate + Oxygen + NADH + H+ <=> 3,4-Dihydroxyphenylacetate + NAD+ + H2O (R02698, EC 1.14.14.9). Catalysed by 4-hydroxyphenylacetate 3-monooxygenase: hpaB (YPO1769); flavin reductase (NADH): hpaC (YPO1770).
- 1-Hydroxymethylnaphthalene => 1-Naphthaldehyde. 1-Hydroxymethylnaphthalene + NAD+ <=> 1-Naphthaldehyde + NADH + H+ (R06917, EC 1.1.1.1). Catalysed by S-(hydroxymethyl)glutathione dehydrogenase / alcohol dehydrogenase: YPO1502; acetaldehyde dehydrogenase / alcohol dehydrogenase: adhE.
- (2-Naphthyl)methanol => 2-Naphthaldehyde. (2-Naphthyl)methanol + NAD+ <=> 2-Naphthaldehyde + NADH + H+ (R06927, EC 1.1.1.1). Catalysed by S-(hydroxymethyl)glutathione dehydrogenase / alcohol dehydrogenase: YPO1502; acetaldehyde dehydrogenase / alcohol dehydrogenase: adhE.
